Xylene degradation in Delftia acidovorans (strain DSM 14801 / SPH-1)
Subsystem of Path2Models BMID000000141822, a genome-scale metabolic model of Delftia acidovorans (strain DSM 14801 / SPH-1). It holds 5 reactions and 12 genes.
The model assigns no subsystems; reactions are grouped by the KEGG pathway of their KEGG reaction, so a group may be only a fragment of its pathway. Arrows are two-way because the pipeline did not curate directions.

- H(+) + NADH(2-) + dioxygen + p-cumate <=> cis-5,6-dihydroxy-4-isopropylcyclohexa-1,3-dienecarboxylate + NAD(+) in the intracellular. R05247 (EC 1.13.11.-, 1.14.12.-), encoded by DACI_RS11770.
- H(+) + NADH(2-) + acetyl-CoA(4-) <=> CoA + acetaldehyde + NAD(+) in the intracellular. acetaldehyde:NAD+ oxidoreductase (CoA-acetylating) (EC 1.2.1.10), encoded by MetaCyc_GHK3_247_MONOMER or MetaCyc_GHK3_293_MONOMER or MetaCyc_GHK3_334_MONOMER or MetaCyc_GHK3_978_MONOMER or MetaCyc_GHK3_4952_MONOMER or MetaCyc_GHK3_5169_MONOMER or MetaCyc_GHK3_5281_MONOMER or MetaCyc_GHK3_5734_MONOMER or MetaCyc_GHK3_5801_MONOMER.
- 2-Hydroxy-5-methyl-cis,cis-muconate <=> 5-methyl-2-oxo-3-hexene-1,6-dioate in the intracellular. 2-Hydroxy-5-methyl-cis,cis-muconate 2-Oxo-5-methyl-cis-muconate isomerase (EC 5.3.2.-), encoded by DACI_RS03390.
- 2-Hydroxy-cis-hex-2,4-dienoate + H2O <=> 4-hydroxy-2-oxohexanoate in the intracellular. R05297 (EC 4.2.1.132, 4.2.1.80), encoded by MetaCyc_GHK3_1809_MONOMER.
- pyruvate + propanal <=> 4-hydroxy-2-oxohexanoate in the intracellular. R05298 (EC 4.1.3.-, 4.1.3.39), no gene assigned.